One subsystem of iCTH669 (jonathanrsr/ChE-411-Project), a genome-scale metabolic model of an organism or community that the file does not name: 12 reactions and 12 genes.
The model file names no subsystems; reactions are grouped by the subsystem or pathway that their identifiers have in BiGG, VMH, KEGG or MetaCyc, so a group may be only a fragment of its pathway.

reaction | equation | compartment | EC | gene rule | PMID
3-isopropylmalate dehydratase | 3 Isopropylmalate c <=> 2 Isopropylmaleate c + H2O_c | cytosol | 4.2.1.33 | GenBank_3__isopropylmalate_dehydratase,_small_subunit_Clo1313_2883 or GenBank_3__isopropylmalate_dehydratase,_large_subunit_Clo1313_2884 | -
2-isopropylmalate hydratase | 2 Isopropylmalate c <=> 2 Isopropylmaleate c + H2O_c | cytosol | 4.2.1.33 | GenBank_3__isopropylmalate_dehydratase,_small_subunit_Clo1313_2883 or GenBank_3__isopropylmalate_dehydratase,_large_subunit_Clo1313_2884 | -
2-isopropylmalate synthase | 3 Methyl 2 oxobutanoate c + Acetyl CoA c + H2O_c => 2 Isopropylmalate c + CoA_c + H plus c | cytosol | 2.3.3.13 | GenBank_2__isopropylmalate_synthase/homocitrate_synthase_family_protein_Clo1313_0102 or GenBank_2__isopropylmalate_synthase_Clo1313_0857 or GenBank_pyruvate_carboxyltransferase_Clo1313_0708 | -
Acetolactate synthase | H plus c + 2 Pyruvate_c => ALCTT_c + CO2_c | cytosol | 2.2.1.6 | GenBank_acetolactate_synthase,_large_subunit,_biosynthetic_type_Clo1313_0099 or GenBank_acetolactate_synthase,_small_subunit_Clo1313_0100 or GenBank_acetolactate_synthase,_large_subunit,_biosynthetic_type_Clo1313_0305 | -
Ketol-acid reductoisomerase (2,3-dihydroxy-3-methylbutanoate) | ALCTT_c + H plus c + NADPH_c => 2 3 Dihydroxy isovalerate c + NADP_c | cytosol | 1.1.1.86 | GenBank_ketol__acid_reductoisomerase_Clo1313_0101 | -
Dihydroxy-acid dehydratase (2,3-dihydroxy-3-methylbutanoate) | 2 3 Dihydroxy isovalerate c => 3 Methyl 2 oxobutanoate c + H2O_c | cytosol | 4.2.1.9 | GenBank_dihydroxy__acid_dehydratase_Clo1313_0304 | -
Valine transaminase | 2 Oxoglutarate c + L Valine c <=> 3 Methyl 2 oxobutanoate c + L Glutamate c | cytosol | 2.6.1.6, 2.6.1.42 | GenBank_branched__chain_amino_acid_aminotransferase_Clo1313_1364 | -
Leucine transaminase | 4MOP_c + L Glutamate c => 2 Oxoglutarate c + L Leucine c | cytosol | 2.6.1.6, 2.6.1.42, 2.6.1.67 | GenBank_branched__chain_amino_acid_aminotransferase_Clo1313_1364 | -
Isoleucine transaminase | 3MOP_c + L Glutamate c <=> 2 Oxoglutarate c + L Isoleucine c | cytosol | 2.6.1.42 | GenBank_branched__chain_amino_acid_aminotransferase_Clo1313_1364 | -
3-isopropylmalate dehydrogenase | 3 Isopropylmalate c + NAD_c <=> 2 isopropyl 3 oxosuccinate c + H plus c + NADH_c | cytosol | 1.1.1.85 | GenBank_3__isopropylmalate_dehydrogenase_Clo1313_2882 | -
2-Oxo-4-methyl-3-carboxypentanoate decarboxylation | 2 isopropyl 3 oxosuccinate c + H plus c => 4MOP_c + CO2_c | cytosol | 1.1.1.85 | GenBank_3__isopropylmalate_dehydrogenase_Clo1313_2882 | -
Dihydroxy acid dehydratase  2 3 dihydroxy 3 methylpentanoate | 2 3 Dihydroxy 3 methylvalerate c => 3MOP_c + H2O_c | cytosol | 4.2.1.9 | GenBank_dihydroxy__acid_dehydratase_Clo1313_0304 | -

Genes: GenBank_acetolactate_synthase,_large_subunit,_biosynthetic_type_Clo1313_0099, GenBank_acetolactate_synthase,_small_subunit_Clo1313_0100, GenBank_acetolactate_synthase,_large_subunit,_biosynthetic_type_Clo1313_0305, GenBank_branched__chain_amino_acid_aminotransferase_Clo1313_1364, GenBank_dihydroxy__acid_dehydratase_Clo1313_0304, GenBank_2__isopropylmalate_synthase/homocitrate_synthase_family_protein_Clo1313_0102, GenBank_2__isopropylmalate_synthase_Clo1313_0857, GenBank_pyruvate_carboxyltransferase_Clo1313_0708, GenBank_ketol__acid_reductoisomerase_Clo1313_0101, GenBank_3__isopropylmalate_dehydratase,_small_subunit_Clo1313_2883, GenBank_3__isopropylmalate_dehydratase,_large_subunit_Clo1313_2884, GenBank_3__isopropylmalate_dehydrogenase_Clo1313_2882

Subsystem: Valine, leucine, and isoleucine metabolism